Reactions with no subsystem in an organism or community that the file does not name (part 2 of 2)
Subsystem of 2014_09_17_model (marichards/methanococcus), a genome-scale metabolic model of an organism or community that the file does not name. It holds 210 reactions and 122 genes.

reaction | equation | compartment | EC | gene rule | PMID
7-methyl-3-oxo-octanoyl-ACP:NADP+ oxidoreductase | H + NADPH + 7-methyl-3-oxo-octanoyl-ACP -> NADP + 7-methyl-3-hydroxy-octanoyl-ACP | cytosol | 1.1.1.0 | unknown gene | -
7-methyl-3-hydroxy-octanoyl-ACP hydro-lyase | 7-methyl-3-hydroxy-octanoyl-ACP -> H2O + 7-methyl-trans-oct-2-enoyl-ACP | cytosol | 4.2.1.0 | unknown gene | -
7-methyl-trans-oct-2-enoyl-ACP:NADP+ oxidoreductase (A-specific) | H + NADPH + 7-methyl-trans-oct-2-enoyl-ACP -> NADP + 7-methyl-octanoyl-ACP | cytosol | 1.3.1.0 | unknown gene | -
7-methyl-octanoyl-ACP:malonyl-[acyl-carrier-protein] C-acyltransferase (decarboxylating) | H + Malonyl-acyl-carrierprotein- + 7-methyl-octanoyl-ACP -> CO2 + ACP + 9-methyl-3-oxo-decanoyl-ACP | cytosol | 2.3.1.0 | mmp1211 | -
9-methyl-3-oxo-decanoyl-ACP:NADP+ oxidoreductase | H + NADPH + 9-methyl-3-oxo-decanoyl-ACP -> NADP + 9-methyl-3-hydroxy-decanoyl-ACP | cytosol | 1.1.1.0 | unknown gene | -
9-methyl-3-hydroxy-decanoyl-ACP hydro-lyase | 9-methyl-3-hydroxy-decanoyl-ACP -> H2O + 9-methyl-trans-dec-2-enoyl-ACP | cytosol | 4.2.1.0 | unknown gene | -
9-methyl-trans-dec-2-enoyl-ACP:NADP+ oxidoreductase (A-specific) | H + NADPH + 9-methyl-trans-dec-2-enoyl-ACP -> NADP + 9-methyl-decanoyl-ACP | cytosol | 1.3.1.0 | unknown gene | -
9-methyl-decanoyl-ACP:malonyl-[acyl-carrier-protein] C-acyltransferase (decarboxylating) | H + Malonyl-acyl-carrierprotein- + 9-methyl-decanoyl-ACP -> CO2 + ACP + 11-methyl-3-oxo-dodecanoyl-ACP | cytosol | 2.3.1.0 | mmp1211 | -
11-methyl-3-oxo-dodecanoyl-ACP:NADP+ oxidoreductase | H + NADPH + 11-methyl-3-oxo-dodecanoyl-ACP -> NADP + 11-methyl-3-hydroxy-dodecanoyl-ACP | cytosol | 1.1.1.0 | unknown gene | -
11-methyl-3-hydroxy-dodecanoyl-ACP hydro-lyase | 11-methyl-3-hydroxy-dodecanoyl-ACP -> H2O + 11-methyl-trans-dodec-2-enoyl-ACP | cytosol | 4.2.1.0 | unknown gene | -
11-methyl-trans-dodec-2-enoyl-ACP:NADP+ oxidoreductase (A-specific) | H + NADPH + 11-methyl-trans-dodec-2-enoyl-ACP -> NADP + 11-methyl-dodecanoyl-ACP | cytosol | 1.3.1.0 | unknown gene | -
11-methyl-dodecanoyl-ACP:malonyl-[acyl-carrier-protein] C-acyltransferase (decarboxylating) | H + Malonyl-acyl-carrierprotein- + 11-methyl-dodecanoyl-ACP -> CO2 + ACP + 13-methyl-3-oxo-tetra-decanoyl-ACP | cytosol | 2.3.1.0 | mmp1211 | -
13-methyl-3-oxo-tetra-decanoyl-ACP:NADP+ oxidoreductase | H + NADPH + 13-methyl-3-oxo-tetra-decanoyl-ACP -> NADP + 13-methyl-3-hydroxy-tetra-decanoyl-ACP | cytosol | 1.1.1.0 | unknown gene | -
13-methyl-3-hydroxy-tetra-decanoyl-ACP hydro-lyase | 13-methyl-3-hydroxy-tetra-decanoyl-ACP -> H2O + 13-methyl-trans-tetra-dec-2-enoyl-ACP | cytosol | 4.2.1.0 | unknown gene | -
13-methyl-trans-tetra-dec-2-enoyl-ACP:NADP+ oxidoreductase (A-specific) | H + NADPH + 13-methyl-trans-tetra-dec-2-enoyl-ACP -> NADP + 13-methyl-tetra-decanoyl-ACP | cytosol | 1.3.1.0 | unknown gene | -
13-methyl-tetra-decanoyl-ACP:malonyl-[acyl-carrier-protein] C-acyltransferase (decarboxylating) | H + Malonyl-acyl-carrierprotein- + 13-methyl-tetra-decanoyl-ACP -> CO2 + ACP + 15-methyl-3-oxo-hexa-decanoyl-ACP | cytosol | 2.3.1.0 | mmp1211 | -
15-methyl-3-oxo-hexa-decanoyl-ACP:NADP+ oxidoreductase | H + NADPH + 15-methyl-3-oxo-hexa-decanoyl-ACP -> NADP + 15-methyl-3-hydroxy-hexa-decanoyl-ACP | cytosol | 1.1.1.0 | unknown gene | -
15-methyl-3-hydroxy-hexa-decanoyl-ACP hydro-lyase | 15-methyl-3-hydroxy-hexa-decanoyl-ACP -> H2O + 15-methyl-trans-hexa-dec-2-enoyl-ACP | cytosol | 4.2.1.0 | unknown gene | -
15-methyl-trans-hexa-dec-2-enoyl-ACP:NAD+ oxidoreductase (A-specific) | H + NADH + 15-methyl-trans-hexa-dec-2-enoyl-ACP -> NAD + 15-methyl-hexa-decanoyl-ACP | cytosol | 1.3.1.0 | unknown gene | -
15-methyl-hexa-decanoyl-ACP:[acyl-carrier-protein] transferase | CoA + 15-methyl-hexa-decanoyl-ACP -> Iso C170 CoA C38H64N7O17P3S1 + ACP | cytosol | 2.3.1.0 | unknown gene | -
2-methylbutanoyl-CoA:[acyl-carrier-protein] transferase | ACP + 2-Methylbutyryl-CoA -> CoA + 2-methylbutyryl-ACP | cytosol | 2.3.1.0 | unknown gene | -
4-methyl-3-oxo-hexanoyl-ACP:malonyl-[acyl-carrier-protein] C-acyltransferase (decarboxylating) | H + Malonyl-acyl-carrierprotein- + 2-methylbutyryl-ACP -> CO2 + ACP + 4-methyl-3-oxo-hexanoyl-ACP | cytosol | 2.3.1.0 | mmp1211 | -
4-methyl-3-oxo-hexanoyl-ACP:NADP+ oxidoreductase | H + NADPH + 4-methyl-3-oxo-hexanoyl-ACP -> NADP + 4-methyl-3-hydroxy-hexanoyl-ACP | cytosol | 1.1.1.0 | unknown gene | -
4-methyl-3-hydroxy-hexanoyl-ACP hydro-lyase | 4-methyl-3-hydroxy-hexanoyl-ACP -> H2O + 4-methyl-trans-hex-2-enoyl-ACP | cytosol | 4.2.1.0 | unknown gene | -
4-methyl-trans-hex-2-enoyl-ACP:NADP+ oxidoreductase (A-specific) | H + NADPH + 4-methyl-trans-hex-2-enoyl-ACP -> NADP + 4-methyl-hexanoyl-ACP | cytosol | 1.3.1.0 | unknown gene | -
4-methyl-hexanoyl-ACP:malonyl-[acyl-carrier-protein] C-acyltransferase (decarboxylating) | H + Malonyl-acyl-carrierprotein- + 4-methyl-hexanoyl-ACP -> CO2 + ACP + 6-methyl-3-oxo-octanoyl-ACP | cytosol | 2.3.1.0 | mmp1211 | -
6-methyl-3-oxo-octanoyl-ACP:NADP+ oxidoreductase | H + NADPH + 6-methyl-3-oxo-octanoyl-ACP -> NADP + 6-methyl-3-hydroxy-octanoyl-ACP | cytosol | 1.1.1.0 | unknown gene | -
6-methyl-3-hydroxy-octanoyl-ACP hydro-lyase | 6-methyl-3-hydroxy-octanoyl-ACP -> H2O + 6-methyl-trans-oct-2-enoyl-ACP | cytosol | 4.2.1.0 | unknown gene | -
6-methyl-trans-oct-2-enoyl-ACP:NADP+ oxidoreductase (A-specific) | H + NADPH + 6-methyl-trans-oct-2-enoyl-ACP -> NADP + 6-methyl-octanoyl-ACP | cytosol | 1.3.1.0 | unknown gene | -
6-methyl-octanoyl-ACP:malonyl-[acyl-carrier-protein] C-acyltransferase (decarboxylating) | H + Malonyl-acyl-carrierprotein- + 6-methyl-octanoyl-ACP -> CO2 + ACP + 8-methyl-3-oxo-decanoyl-ACP | cytosol | 2.3.1.0 | mmp1211 | -
8-methyl-3-oxo-decanoyl-ACP:NADP+ oxidoreductase | H + NADPH + 8-methyl-3-oxo-decanoyl-ACP -> NADP + 8-methyl-3-hydroxy-decanoyl-ACP | cytosol | 1.1.1.0 | unknown gene | -
8-methyl-3-hydroxy-decanoyl-ACP hydro-lyase | 8-methyl-3-hydroxy-decanoyl-ACP -> H2O + 8-methyl-trans-dec-2-enoyl-ACP | cytosol | 4.2.1.0 | unknown gene | -
8-methyl-trans-dec-2-enoyl-ACP:NADP+ oxidoreductase (A-specific) | H + NADPH + 8-methyl-trans-dec-2-enoyl-ACP -> NADP + 8-methyl-decanoyl-ACP | cytosol | 1.3.1.0 | unknown gene | -
8-methyl-decanoyl-ACP:malonyl-[acyl-carrier-protein] C-acyltransferase (decarboxylating) | H + Malonyl-acyl-carrierprotein- + 8-methyl-decanoyl-ACP -> CO2 + ACP + 10-methyl-3-oxo-dodecanoyl-ACP | cytosol | 2.3.1.0 | mmp1211 | -
10-methyl-3-oxo-dodecanoyl-ACP:NADP+ oxidoreductase | H + NADPH + 10-methyl-3-oxo-dodecanoyl-ACP -> NADP + 10-methyl-3-hydroxy-dodecanoyl-ACP | cytosol | 1.1.1.0 | unknown gene | -
10-methyl-3-hydroxy-dodecanoyl-ACP hydro-lyase | 10-methyl-3-hydroxy-dodecanoyl-ACP -> H2O + 10-methyl-trans-dodec-2-enoyl-ACP | cytosol | 4.2.1.0 | unknown gene | -
10-methyl-trans-dodec-2-enoyl-ACP:NADP+ oxidoreductase (A-specific) | H + NADPH + 10-methyl-trans-dodec-2-enoyl-ACP -> NADP + 10-methyl-dodecanoyl-ACP | cytosol | 1.3.1.0 | unknown gene | -
10-methyl-dodecanoyl-ACP:malonyl-[acyl-carrier-protein] C-acyltransferase (decarboxylating) | H + Malonyl-acyl-carrierprotein- + 10-methyl-dodecanoyl-ACP -> CO2 + ACP + 12-methyl-3-oxo-tetra-decanoyl-ACP | cytosol | 2.3.1.0 | mmp1211 | -
12-methyl-3-oxo-tetra-decanoyl-ACP:NADP+ oxidoreductase | H + NADPH + 12-methyl-3-oxo-tetra-decanoyl-ACP -> NADP + 12-methyl-3-hydroxy-tetra-decanoyl-ACP | cytosol | 1.1.1.0 | unknown gene | -
12-methyl-3-hydroxy-tetra-decanoyl-ACP hydro-lyase | 12-methyl-3-hydroxy-tetra-decanoyl-ACP -> H2O + 12-methyl-trans-tetra-dec-2-enoyl-ACP | cytosol | 4.2.1.0 | unknown gene | -
12-methyl-trans-tetra-dec-2-enoyl-ACP:NADP+ oxidoreductase (A-specific) | H + NADPH + 12-methyl-trans-tetra-dec-2-enoyl-ACP -> NADP + 12-methyl-tetra-decanoyl-ACP | cytosol | 1.3.1.0 | unknown gene | -
12-methyl-tetra-decanoyl-ACP:malonyl-[acyl-carrier-protein] C-acyltransferase (decarboxylating) | H + Malonyl-acyl-carrierprotein- + 12-methyl-tetra-decanoyl-ACP -> CO2 + ACP + 14-methyl-3-oxo-hexa-decanoyl-ACP | cytosol | 2.3.1.0 | mmp1211 | -
14-methyl-3-oxo-hexa-decanoyl-ACP:NADP+ oxidoreductase | H + NADPH + 14-methyl-3-oxo-hexa-decanoyl-ACP -> NADP + 14-methyl-3-hydroxy-hexa-decanoyl-ACP | cytosol | 1.1.1.0 | unknown gene | -
14-methyl-3-hydroxy-hexa-decanoyl-ACP hydro-lyase | 14-methyl-3-hydroxy-hexa-decanoyl-ACP -> H2O + 14-methyl-trans-hexa-dec-2-enoyl-ACP | cytosol | 4.2.1.0 | unknown gene | -
14-methyl-trans-hexa-dec-2-enoyl-ACP:NAD+ oxidoreductase (A-specific) | H + NADH + 14-methyl-trans-hexa-dec-2-enoyl-ACP -> NAD + 14-methyl-hexa-decanoyl-ACP | cytosol | 1.3.1.0 | unknown gene | -
14-methyl-hexa-decanoyl-ACP:[acyl-carrier-protein] transferase | CoA + 14-methyl-hexa-decanoyl-ACP -> Anteiso C170 CoA C38H64N7O17P3S1 + ACP | cytosol | 2.3.1.0 | unknown gene | -
tetradecanoyl-ACP:[acyl-carrier-protein] transferase | Myristoyl-CoA + ACP -> CoA + Myristoyl-ACP | cytosol | - | unknown gene | -
3-methylbutanoyl-CoA:[acyl-carrier-protein] transferase | ACP + Isovaleryl-CoA -> CoA + isovaleryl-ACP | cytosol | 2.3.1.0 | unknown gene | -
3-methylbutanoyl-ACP:malonyl-[acyl-carrier-protein] C-acyltransferase (decarboxylating) | H + Malonyl-acyl-carrierprotein- + isovaleryl-ACP -> CO2 + ACP + 5-methyl-3-oxo-hexanoyl-ACP | cytosol | 2.3.1.0 | mmp1211 | -
5-methyl-3-oxo-hexanoyl-ACP:NADP+ oxidoreductase | H + NADPH + 5-methyl-3-oxo-hexanoyl-ACP -> NADP + 5-methyl-3-hydroxy-hexanoyl-ACP | cytosol | 1.1.1.0 | unknown gene | -
5-methyl-3-hydroxy-hexanoyl-ACP hydro-lyase | 5-methyl-3-hydroxy-hexanoyl-ACP -> H2O + 5-methyl-trans-hex-2-enoyl-ACP | cytosol | 4.2.1.0 | unknown gene | -
5-methyl-trans-hex-2-enoyl-ACP:NADP+ oxidoreductase (A-specific) | H + NADPH + 5-methyl-trans-hex-2-enoyl-ACP -> NADP + 5-methyl-hexanoyl-ACP | cytosol | 1.3.1.0 | unknown gene | -
indolepyruvate ferredoxin oxidoreductase | CoA + Fdox*2 + Indole-3-pyruvate <-> H + CO2 + Fdred*2 + S-2-(indol-3-yl)acetyl-CoA | cytosol | - | (mmp0315 and mmp0316) or (mmp0713 and mmp0714) | -
2-Acetolactate pyruvate-lyase (carboxylating) | ALCTT + TPP <-> Pyruvate + 2-Hydroxyethyl-ThPP | cytosol | 2.2.1.6 | mmp0651 and mmp0650 | -
(S)-2-Aceto-2-hydroxybutanoate pyruvate-lyase (carboxylating) | 2-Hydroxyethyl-ThPP + 2-Oxobutyrate <-> 2-Aceto-2-hydroxybutanoate + TPP | cytosol | 2.2.1.6 | mmp0651 and mmp0650 | -
isochorismate:2-oxoglutarate:cyclodienyltransferase(decarboxylating, | CO2 + Pyruvate + SHCHC -> H + 2-Oxoglutarate + Isochorismate | cytosol | 2.5.1.64, 4.1.1.71, 4.1.3.- | unknown gene | -
anteisopentadecanoyl-lipoteichoic acid synthesis (n=24), linked, N-acetylglucosamine substituted | 24 UDP-N-acetylglucosamine + Anteisopentadecanoyllipoteichoic_acid_n=24__linked__unsubstituted <-> 24 UDP + Anteisopentadecanoyllipoteichoic_acid_n=24__linked__N-acetyl-D-glucosamine | cytosol | 2.7.8.- | mmp1423 | -
anteisopentadecanoyl-phosphatidate cytidylyltransferase | CTP + 1_2-dianteisopentadecanoyl-sn-glycerol_3-phosphate <-> CDP-1_2-dianteisopentadecanoylglycerol + PPi | cytosol | 2.7.7.41 | mmp1698 | -
anteisopentadecanoyl-CDPdiacylglycerol-serine O-phosphatidyltransferase | L-Serine + CDP-1_2-dianteisopentadecanoylglycerol -> H + Dianteisopentadecanoylphosphatidylserine + CMP | cytosol | 2.7.8.8 | mmp1171 | -
CDP-diacylglycerol synthetase (n-C16:1) | CTP + 1_2-dihexadec-9-enoyl-sn-glycerol_3-phosphate <-> PPi + CDP-1_2-dihexadec-9-enoylglycerol | cytosol | 2.7.7.41 | mmp1698 | -
Phosphatidylserine syntase (n-C16:1) | L-Serine + CDP-1_2-dihexadec-9-enoylglycerol -> H + CMP + phosphatidylserine_dihexadec-9-enoyl | cytosol | 2.7.8.8 | mmp1171 | -
fatty-acid--CoA ligase (hexadecenoate), peroxisomal | H + CoA + ATP + hexadecenoate -> PPi + AMP + Hexadecenoyl-CoA | cytosol | - | mmp0566 | -
isopentadecanoyl-lipoteichoic acid synthesis (n=24), linked, N-acetylglucosamine substituted | 24 UDP-N-acetylglucosamine + Isopentadecanoyllipoteichoic_acid_n=24__linked__unsubstituted <-> 24 UDP + Isopentadecanoyllipoteichoic_acid_n=24__linked__N-acetyl-D-glucosamine | cytosol | 2.7.8.- | mmp1423 | -
rxn04132 | H2O + 5-Hydroxyisourate -> CO2 + R-Allantoin | cytosol | - | unknown gene | -
rxn04133 | H2O + 5-Hydroxyisourate -> CO2 + Allantoin | cytosol | - | unknown gene | -
adenylate kinase (Inorganic triphosphate) | H + AMP + Triphosphate -> ADP + PPi | cytosol | - | unknown gene | -
FMN-dependent monooxygenase (taurine) | O2 + Taurine + FMNH2 -> Sulfite + H2O + Aminoacetaldehyde + FMN | cytosol | 1.14.14.5 | mmp0058 | -
aldehyde dehydrogenase (aminoacetaldehyde, NAD) | H2O + NAD + Aminoacetaldehyde -> 2 H + NADH + Glycine | cytosol | - | mmp1487 | -
D-Glucose-1-phosphate:riboflavin 5'-phosphotransferase | FMN + (2R,3S,4R,5R)-2,3,4,5,6-pentahydroxyhexanal -> Riboflavin + Glucose-1-phosphate | cytosol | 2.7.1.42 | unknown gene | -
LPS heptose kinase I (LPS core synthesis) | ATP + heptosyl-heptosyl-kdo2-lipidA -> ADP + phospho-heptosyl-heptosyl-kdo2-lipidA | cytosol | - | unknown gene | -
heptosyltransferase III (LPS core synthesis) | ADP-L-glycero-D-manno-heptose + phospho-heptosyl-heptosyl-kdo2-lipidA -> ADP + heptosyl-phospho-heptosyl-heptosyl-kdo2-lipidA | cytosol | - | unknown gene | -
LPS heptose kinase II (LPS core synthesis) | ATP + heptosyl-phospho-heptosyl-heptosyl-kdo2-lipidA -> ADP + phospho-heptosyl-phospho-heptosyl-heptosyl-kdo2-lipidA | cytosol | - | unknown gene | -
3-deoxy-D-manno-octulosonic acid transferase III (LPS core biosynthesis) | CMP-KDO + phospho-heptosyl-phospho-heptosyl-heptosyl-kdo2-lipidA -> CMP + kdo-phospho-heptosyl-phospho-heptosyl-heptosyl-kdo2-lipidA | cytosol | - | unknown gene | -
rhamnosyltransferase I (LPS core biosynthesis) | dTDP-rhamnose + kdo-phospho-heptosyl-phospho-heptosyl-heptosyl-kdo2-lipidA -> dTDP + inner_core_oligosaccharide_lipid_A | cytosol | - | unknown gene | -
glucosyltransferase I (LPS core synthesis) | UDP-glucose + inner_core_oligosaccharide_lipid_A -> UDP + glucosyl-inner_core_oligosaccharide_lipid_A | cytosol | - | mmp1293 | -
galactosyltransferase I (LPS core synthesis) | UDP-glucose + glucosyl-inner_core_oligosaccharide_lipid_A -> UDP + galactosyl-glucosyl-inner_core_oligosaccharide_lipid_A | cytosol | - | unknown gene | -
glucosyltransferase II (LPS core synthesis) | UDP-glucose + galactosyl-glucosyl-inner_core_oligosaccharide_lipid_A -> UDP + glucosyl-galactosyl-glucosyl-inner_core_oligosaccharide_lipid_A | cytosol | - | unknown gene | -
glucosyltransferase III (LPS core synthesis) | UDP-glucose + glucosyl-galactosyl-glucosyl-inner_core_oligosaccharide_lipid_A -> UDP + glucosyl-glucosyl-galactosyl-glucosyl-inner_core_oligosaccharide_lipid_A | cytosol | - | unknown gene | -
heptosyltransferase IV (LPS core synthesis) | ADP-L-glycero-D-manno-heptose + glucosyl-glucosyl-galactosyl-glucosyl-inner_core_oligosaccharide_lipid_A -> ADP + core_oligosaccharide_lipid_A | cytosol | - | mmp0356 | -
guanylate kinase (GMP:dATP) | dATP + GMP -> dADP + GDP | cytosol | - | unknown gene | -
2-octaprenyl-6-methoxyphenol hydroxylase | O2 + 2-Octaprenyl-6-methoxyphenol -> H2O + 2-Octaprenyl-6-methoxy-1_4-benzoquinone | cytosol | - | unknown gene | -
Peptidoglycan subunit synthesis | Undecaprenyl-diphospho-N-acetylmuramoyl-N-acetylglucosamine-L-ala-D-glu-meso-2-6-diaminopimeloyl-D-ala-D-ala + Peptidoglycan_polymer_n-1_subunits -> Bactoprenyl_diphosphate + Peptidoglycan_polymer_n_subunits | cytosol | - | unknown gene | -
Adenosine 3',5'-bisphosphate 3'(2')-phosphohydrolase | H2O + Adenosine_3-5-bisphosphate -> H + Phosphate + AMP | cytosol | 3.1.3.7 | unknown gene | -
2-octaprenylphenol hydroxylase | O2 + 2 2-Octaprenylphenol -> 2 2-Octaprenyl-6-hydroxyphenol | cytosol | - | unknown gene | -
2,3-diketo-5-methylthio-1-phosphopentane degradation reaction | 3 H2O + 2 NAD + 2_3-diketo5-methylthio-1-phosphopentane -> 5 H + Phosphate + Formate + 2 NADH + 4-methylthio_2-oxobutyrate | cytosol | - | unknown gene | -
Formate dehydrogenase | H + Formate + Coenzyme_F420 <-> CO2 + Reduced_coenzyme_F420 | cytosol | - | (mmp0138 and mmp0139) or (mmp1297 and mmp1298) | -
Formate-utilizing heterodisulfide reductase | 2 Formate + CoM-S-S-CoB + Fdox*1 -> 2 CO2 + CoM + HTP + Fdred*1 | cytosol | - | ((mmp0825 or mmp1697) and ((mmp1053 and mmp1054) or (mmp1155 and mmp1154))) and ((mmp0138 and mmp0139) or (mmp1297 and mmp1298)) | -
Succinate oxidoreductase | Fumarate + CoM + HTP -> Succinate + CoM-S-S-CoB | cytosol | - | mmp1277 and mmp1067 | -
Heterodisulfide reductase | CoM-S-S-CoB + 2 H2 + Fdox*1 -> 2 H + CoM + HTP + Fdred*1 | cytosol | - | ((mmp0825 and mmp0821 and mmp0822 and mmp0823 and mmp0824) or (mmp1697 and mmp1692 and mmp1693 and mmp1694 and mmp1695 and mmp1696)) and ((mmp1053 and mmp1054) or (mmp1155 and mmp1154)) | -
fumarate reductase | Fumarate + Menaquinol_8 <-> Succinate + Menaquinone_8 | cytosol | 1.3.99.1 | (mmp1277 and mmp1067) or mmp1277 | -
dihydroorotic acid (menaquinone-8) | Menaquinone_8 + S-Dihydroorotate -> Menaquinol_8 + Orotate | cytosol | 1.3.3.1 | mmp0439 and mmp0919 | -
fumarate reductase | Fumarate + 2-Demethylmenaquinol_8 <-> Succinate + 2-Demethylmenaquinone_8 | cytosol | 1.3.99.1 | (mmp1277 and mmp1067) or mmp1277 | -
S-adenosylmethione:2-demethylmenaquinone methyltransferase | S-Adenosyl-L-methionine + 2-Demethylmenaquinone_8 -> H + Menaquinone_8 + S-Adenosyl-homocysteine | cytosol | - | mmp0497 | -
S-adenosyl-L-methionine:cobalt-factor-II C20-methyltransferase | S-Adenosyl-L-methionine + Cobalt-precorrin_2 <-> H + S-Adenosyl-homocysteine + Cobalt-precorrin_3 | cytosol | 2.1.1.151 | mmp0319 | -
S-adenosylmethione:2-demthylmenaquinone methyltransferase (menaquinone 7) | H + S-Adenosyl-homocysteine + Menaquinone_7 -> S-Adenosyl-L-methionine + 2 Demethylmenaquinone 7 | cytosol | - | unknown gene | -
DHNAOT7 | CO2 + NADH + PPi + 2 Demethylmenaquinone 7 -> NAD + all-trans-Heptaprenyl_diphosphate + 1-4-Dihydroxy-2-naphthoate | cytosol | - | unknown gene | -
O-Succinylbenzoyl-CoA 1,4-dihydroxy-2-naphthoate-lyase | CoA + 1-4-Dihydroxy-2-naphthoate -> Succinylbenzoyl-CoA | cytosol | 4.1.3.36 | unknown gene | -
rxn12008 | Isopentenyldiphosphate + all-trans-Heptaprenyl_diphosphate -> PPi + Farnesylfarnesylgeraniol | cytosol | 2.5.1.- | mmp0045 | -
trans-hexaprenyltranstransferase | Isopentenyldiphosphate + all-trans-Hexaprenyl_diphosphate <-> PPi + all-trans-Heptaprenyl_diphosphate | cytosol | 2.5.1.-, 2.5.1.30 | mmp0045 | -
Biotin synthase | S-Adenosyl-L-methionine + Dethiobiotin + S -> H + L-Methionine + 5'-Deoxyadenosine + BIOT | cytosol | 2.8.1.6 | mmp1238 | -
Methyltransferase | Tetrahydropteroyltri-L-glutamate + S-Adenosyl-L-methionine -> H + 5-Methyltetrahydropteroyltri-L-glutamate + S-Adenosyl-homocysteine | cytosol | 2.1.1.- | mmp0401 | -
Trimethylamine N-oxide reductase (demethylmenaquinol 8) | H2O + 2-Demethylmenaquinone_8 + CH33N -> H + 2-Demethylmenaquinol_8 + CH33NO | cytosol | - | mmp1502 | -
protoporphyrinogen oxidase (anaerobic) | 3 Succinate + Protoporphyrin -> 3 Fumarate + ProtoporphyrinogenIX | cytosol | 1.3.3.4 | unknown gene | -
PPTT | Isopentenyldiphosphate + All trans Pentaprenyl diphosphate C25H41O7P2 -> PPi + all-trans-Hexaprenyl_diphosphate | cytosol | 2.5.1.-, 2.5.1.33 | mmp0045 | -
APSPTi | Reduced thioredoxin + APS -> Oxidized thioredoxin + Sulfite + AMP | cytosol | 1.8.4.10 | mmp1681 | -
sulfoethylcysteine synthase | H + NADH + 2-(sulfomethyl)thiazolidine-4-carboxylate <-> NAD + sulfoethylcysteine | cytosol | - | - | -